Cardiolipin Biosynthesis CL(10:0(3-OH)/17:0cycw7/10:0(3-OH)/17:0cycw7) (SMP0673110)

Organism: Aeromonas media WS
Category: Metabolite Pathway / Metabolic
Propagated by homology from SMP0641358

Description:
Phospholipids are membrane components in E. coli. The major phospholipids of E. coli are phosphatidylethanolamine, phosphatidylglycerol, and cardiolipin. All phospholipids contain sn-glycerol-3-phosphate esterified with fatty acids at the sn-1 and sn-2 positions. The reaction starts from a glycerone phosphate (dihydroxyacetone phosphate) produced in glycolysis. The glycerone phosphate is transformed into an sn-glycerol 3-phosphate (glycerol 3 phosphate) by NADPH-driven glycerol-3-phosphate dehydrogenase. sn-Glycerol 3-phosphate is transformed to a 1-acyl-sn-glycerol 3-phosphate (lysophosphatidic acid). This can be achieved by an sn-glycerol-3-phosphate acyltransferase that interacts either with a long-chain acyl-CoA or with an acyl-[acp]. The 1-acyl-sn-glycerol 3-phosphate is transformed into a 1,2-diacyl-sn-glycerol 3-phosphate (phosphatidic acid) through a 1-acylglycerol-3-phosphate O-acyltransferase. This compound is then converted into a CPD-diacylglycerol through a CTP phosphatidate cytididyltransferase. CPD-diacylglycerol can be transformed either into an L-1-phosphatidylserine or an L-1-phosphatidylglycerol-phosphate through a phosphatidylserine synthase or a phosphatidylglycerophosphate synthase, respectively. The L-1-phosphatidylserine transforms into L-1-phosphatidylethanolamine through a phosphatidylserine decarboxylase. On the other hand, L-1-phosphatidylglycerol-phosphate gets transformed into an L-1-phosphatidyl-glycerol through a phosphatidylglycerophosphatase. These 2 products combine to produce a cardiolipin and an ethanolamine. The L-1 phosphatidyl-glycerol can also interact with cardiolipin synthase resulting in a glycerol and a cardiolipin.